Fatty acid biosynthesis in an organism or community that the file does not name
Subsystem of gapfilled_cpd00104_c0 (C-CoMP-STC/GEM-mit1002), a genome-scale metabolic model of an organism or community that the file does not name. It holds 35 reactions and 18 genes.
The model file names no subsystems; reactions are grouped by the subsystem or pathway that their identifiers have in BiGG, VMH, KEGG or MetaCyc, so a group may be only a fragment of its pathway.

1. (3R)-3-Hydroxybutanoyl-[acyl-carrier-protein] hydro-lyase (rxn05334_c0), EC 2.3.1.85, 2.3.1.86, 4.2.1.58
   (R)-3-Hydroxyoctanoyl-[acyl-carrier protein] <-> H2O + (2E)-Octenoyl-[acp]  (cytosol)
   Genes: 1960 or 988

2. Octanoyl-[acyl-carrier protein]:malonyl-CoA C-acyltransferase(decarboxylating, oxoacyl- and enoyl-reducing) (rxn05325_c0), EC 1.3.1.9, 2.3.1.86
   NADH + H+ + (2E)-Octenoyl-[acp] -> NAD + Octanoyl-ACP  (cytosol)
   Genes: 3377

3. Octanoyl-[acyl-carrier protein]:malonyl-[acyl-carrier-protein] C-acyltransferase (decarboxylating) (rxn05343_c0), EC 2.3.1.179, 2.3.1.180, 2.3.1.41
   Octanoyl-ACP + Malonyl-acyl-carrierprotein- -> CO2 + 3-oxodecanoyl-acp + ACP  (cytosol)
   Genes: 2453 or 1666

4. (3R)-3-Hydroxydecanoyl-[acyl-carrier-protein]:NADP+ oxidoreductase (rxn05338_c0), EC 1.1.1.100, 2.3.1.85, 2.3.1.86
   NADP + (R)-3-Hydroxydecanoyl-[acyl-carrier protein] <-> NADPH + H+ + 3-oxodecanoyl-acp  (cytosol)
   Genes: 1664

5. [Acyl-carrier-protein] acetyltransferase (rxn05458_c0)
   CoA + H+ + hexadecanoyl-acp <-> Palmitoyl-CoA + ACP  (cytosol)
   Genes: 1663

6. Malonyl-CoA:[acyl-carrier-protein] S-malonyltransferase (rxn05465_c0), EC 2.3.1.39, 2.3.1.85, 2.3.1.86
   H+ + Malonyl-CoA + ACP <-> CoA + Malonyl-acyl-carrierprotein-  (cytosol)
   Genes: 1665 or 1663

7. butyryl-[acyl-carrier protein]:malonyl-[acyl-carrier-protein] C-acyltransferase (decarboxylating) (rxn05346_c0), EC 2.3.1.179, 2.3.1.180, 2.3.1.41
   Butyryl-ACP + Malonyl-acyl-carrierprotein- -> CO2 + 3-Oxohexanoyl-[acp] + ACP  (cytosol)
   Genes: 2453 or 1666

8. (3R)-3-Hydroxyhexanoyl-[acyl-carrier-protein]:NADP+ oxidoreductase (rxn05337_c0), EC 1.1.1.100, 2.3.1.85, 2.3.1.86
   NADP + D-3-Hydroxyhexanoyl-[acp] <-> NADPH + 3-Oxohexanoyl-[acp]  (cytosol)
   Genes: 1664

9. acetyl-CoA:[acyl-carrier-protein] S-acetyltransferase (rxn05349_c0), EC 2.3.1.179, 2.3.1.180, 2.3.1.38
   Acetyl-CoA + ACP <-> CoA + Acetyl-ACP  (cytosol)
   Genes: 1665

10. Acyl-[acyl-carrier-protein]:malonyl-[acyl-carrier-protein] C-acyltransferase (decarboxylating) (rxn05347_c0), EC 2.3.1.179, 2.3.1.180, 2.3.1.41
   Malonyl-acyl-carrierprotein- + Acetyl-ACP -> CO2 + Acetoacetyl-ACP + ACP  (cytosol)
   Genes: 2453 or 1666

11. (3R)-3-Hydroxybutanoyl-[acyl-carrier protein]:NADP+ oxidoreductase (rxn05339_c0), EC 1.1.1.100, 2.3.1.85, 2.3.1.86
   NADP + (R)-3-Hydroxybutanoyl-[acyl-carrier protein] <-> NADPH + Acetoacetyl-ACP  (cytosol)
   Genes: 1664

12. hexanoyl-[acyl-carrier protein]:malonyl-[acyl-carrier-protein] C-acyltransferase (decarboxylating) (rxn05350_c0), EC 2.3.1.179, 2.3.1.180, 2.3.1.41
   H+ + Hexanoyl-ACP + Malonyl-acyl-carrierprotein- -> CO2 + 3-oxooctanoyl-acp + ACP  (cytosol)
   Genes: 2453 or 1666

13. (3R)-3-Hydroxyoctanoyl-[acyl-carrier-protein]:NADP+ oxidoreductase (rxn05341_c0), EC 1.1.1.100, 2.3.1.85, 2.3.1.86
   NADP + (R)-3-Hydroxyoctanoyl-[acyl-carrier protein] <-> NADPH + H+ + 3-oxooctanoyl-acp  (cytosol)
   Genes: 1664

14. FabH (rxn08766_c0), EC 2.3.1.180
   Acetyl-CoA + Malonyl-acyl-carrierprotein- -> CoA + CO2 + Acetoacetyl-ACP  (cytosol)
   Genes: 1662

15. Decanoyl-[acyl-carrier protein]:malonyl-[acyl-carrier-protein] C-acyltransferase (decarboxylating) (rxn05348_c0), EC 2.3.1.179, 2.3.1.180, 2.3.1.41
   Decanoyl-ACP + Malonyl-acyl-carrierprotein- -> CO2 + 3-oxododecanoyl-acp + ACP  (cytosol)
   Genes: 2453 or 1666

16. (3R)-3-Hydroxydodecanoyl-[acyl-carrier-protein]:NADP+ oxidoreductase (rxn05340_c0), EC 1.1.1.100, 2.3.1.85, 2.3.1.86
   NADP + D-3-Hydroxydodecanoyl-[acp] <-> NADPH + 3-oxododecanoyl-acp  (cytosol)
   Genes: 1664

17. dodecanoyl-[acyl-carrier-protein]:malonyl-[acyl-carrier-protein] C-acyltransferase (decarboxylating) (rxn05345_c0), EC 2.3.1.179, 2.3.1.180, 2.3.1.41
   Dodecanoyl-ACP + Malonyl-acyl-carrierprotein- -> CO2 + 3-oxotetradecanoyl-acp + ACP  (cytosol)
   Genes: 2453 or 1666

18. (3R)-3-Hydroxytetradecanoyl-[acyl-carrier-protein]:NADP+ oxidoreductase (rxn05342_c0), EC 1.1.1.100, 2.3.1.85, 2.3.1.86
   NADP + HMA <-> NADPH + 3-oxotetradecanoyl-acp  (cytosol)
   Genes: 1664

19. Tetradecanoyl-[acyl-carrier protein]:malonyl-[acyl-carrier-protein] C-acyltransferase (decarboxylating) (rxn05344_c0), EC 2.3.1.179, 2.3.1.180, 2.3.1.41
   Myristoyl-ACP + Malonyl-acyl-carrierprotein- -> CO2 + 3-oxohexadecanoyl-acp + ACP  (cytosol)
   Genes: 2453 or 1666

20. (3R)-3-Hydroxypalmitoyl-[acyl-carrier-protein]:NADP+ oxidoreductase (rxn05336_c0), EC 1.1.1.100, 2.3.1.85, 2.3.1.86
   NADP + R-3-hydroxypalmitoyl-acyl-carrierprotein- <-> NADPH + 3-oxohexadecanoyl-acp  (cytosol)
   Genes: 1664

21. (3R)-3-Hydroxybutanoyl-[acyl-carrier-protein] hydro-lyase (rxn05329_c0), EC 4.2.1.58
   (R)-3-Hydroxybutanoyl-[acyl-carrier protein] <-> H2O + But-2-enoyl-[acyl-carrier protein]  (cytosol)
   Genes: 988 or 1960

22. Butyryl-[acyl-carrier protein]:malonyl-CoA C-acyltransferase(decarboxylating, oxoacyl- and enoyl-reducing) (rxn05322_c0), EC 1.3.1.9, 2.3.1.86
   NADH + 2 H+ + But-2-enoyl-[acyl-carrier protein] -> NAD + Butyryl-ACP  (cytosol)
   Genes: 3377

23. (3R)-3-Hydroxypalmitoyl-[acyl-carrier-protein] hydro-lyase (rxn05335_c0), EC 2.3.1.85, 2.3.1.86, 4.2.1.59
   HMA <-> H2O + (2E)-Tetradecenoyl-[acp]  (cytosol)
   Genes: 1960

24. Tetradecanoyl-[acyl-carrier protein]:malonyl-CoA C-acyltransferase(decarboxylating, oxoacyl- and enoyl-reducing) (rxn05323_c0), EC 1.3.1.9, 2.3.1.86
   NADH + 2 H+ + (2E)-Tetradecenoyl-[acp] -> NAD + Myristoyl-ACP  (cytosol)
   Genes: 3377

25. (3R)-3-Hydroxybutanoyl-[acyl-carrier-protein] hydro-lyase (rxn05330_c0), EC 2.3.1.85, 2.3.1.86, 4.2.1.58
   D-3-Hydroxyhexanoyl-[acp] <-> H2O + (2E)-Hexenoyl-[acp]  (cytosol)
   Genes: 988 or 1960

26. Hexanoyl-[acyl-carrier protein]:malonyl-CoA C-acyltransferase(decarboxylating, oxoacyl- and enoyl-reducing) (rxn05326_c0), EC 1.3.1.9, 2.3.1.86
   NADH + H+ + (2E)-Hexenoyl-[acp] -> NAD + Hexanoyl-ACP  (cytosol)
   Genes: 3377

27. Palmitate:CoA ligase (AMP-forming) (rxn00947_c0), EC 6.2.1.3
   ATP + CoA + Palmitate -> PPi + AMP + H+ + Palmitoyl-CoA  (cytosol)
   Genes: 2502 or 3251 or 2279 or 2454 or 744 or 2455 or 781

28. (3R)-3-Hydroxybutanoyl-[acyl-carrier-protein] hydro-lyase (rxn05331_c0), EC 2.3.1.85, 2.3.1.86, 4.2.1.58
   D-3-Hydroxydodecanoyl-[acp] <-> H2O + (2E)-Dodecenoyl-[acp]  (cytosol)
   Genes: 988 or 1960

29. Dodecanoyl-[acyl-carrier protein]:malonyl-CoA C-acyltransferase(decarboxylating, oxoacyl- and enoyl-reducing) (rxn05324_c0), EC 1.3.1.9, 2.3.1.86
   NADH + 2 H+ + (2E)-Dodecenoyl-[acp] -> NAD + Dodecanoyl-ACP  (cytosol)
   Genes: 3377

30. Acetyl-CoA:carbon-dioxide ligase (ADP-forming) (rxn00533_c0), EC 6.4.1.2
   ATP + Acetyl-CoA + H2CO3 -> ADP + Phosphate + H+ + Malonyl-CoA  (cytosol)
   Genes: 993 or 2443

31. (3R)-3-Hydroxypalmitoyl-[acyl-carrier-protein] hydro-lyase (rxn05332_c0), EC 2.3.1.85, 2.3.1.86, 4.2.1.61
   R-3-hydroxypalmitoyl-acyl-carrierprotein- <-> H2O + (2E)-Hexadecenoyl-[acp]  (cytosol)
   Genes: 988 or 1960

32. Hexadecanoyl-[acyl-carrier protein]:malonyl-CoA C-acyltransferase(decarboxylating, oxoacyl- and enoyl-reducing) (rxn05328_c0), EC 1.3.1.9, 2.3.1.86
   NADH + H+ + (2E)-Hexadecenoyl-[acp] -> NAD + hexadecanoyl-acp  (cytosol)
   Genes: 3377

33. (3R)-3-Hydroxybutanoyl-[acyl-carrier-protein] hydro-lyase (rxn05333_c0), EC 2.3.1.85, 2.3.1.86, 4.2.1.58
   (R)-3-Hydroxydecanoyl-[acyl-carrier protein] <-> H2O + H+ + (2E)-Decenoyl-[acp]  (cytosol)
   Genes: 1960

34. Decanoyl-[acyl-carrier protein]:malonyl-CoA C-acyltransferase(decarboxylating, oxoacyl- and enoyl-reducing) (rxn05327_c0), EC 1.3.1.9, 2.3.1.86
   NADH + 2 H+ + (2E)-Decenoyl-[acp] -> NAD + Decanoyl-ACP  (cytosol)
   Genes: 3377

35. decenoyl-[acyl-carrier-protein] delta2-trans-delta3-cis-isomerase (rxn07455_c0), EC 5.3.3.14
   (2E)-Decenoyl-[acp] <-> cis-3-Decenoyl-[acyl-carrier protein]  (cytosol)
   Genes: 1960 or 1960

Genes: 1960, 988, 2453, 1666, 3377, 1662, 1663, 1664, 1665, 2502, 3251, 2279, 2454, 744, 2455, 781, 993, 2443